Vitamin B2 metabolism in Acinetobacter baumannii WC 692
Subsystem of AGORA2 Acinetobacter baumannii WC 692, a genome-scale metabolic model of Acinetobacter baumannii WC 692, version 2.01. It holds 13 reactions and 14 genes.

- D-ribulose 5-phosphate(2-) => 3,4-dihydroxy-2-butanone 4-phosphate + Formate + H+ in the cytosol. 3,4-Dihydroxy-2-butanone-4-phosphate synthase (EC 4.1.99.12), encoded by 903913.3."235_6.peg or 903913.3.2911_6".peg. MetaNetX MNXR26412.
- 4-(1-D-Ribitylamino)-5-aminouracil + 3,4-dihydroxy-2-butanone 4-phosphate => 6,7-Dimethyl-8-(1-D-ribityl)lumazine + 2 H2O + phosphate in the cytosol. riboflavin synthase (EC 2.5.1.9), encoded by 903913.3.236_8.peg. MetaNetX MNXR82301.
- 2 6,7-Dimethyl-8-(1-D-ribityl)lumazine => 4-(1-D-Ribitylamino)-5-aminouracil + Riboflavin in the cytosol. riboflavin synthase (EC 2.5.1.9), encoded by 903913.3.2477_10.peg. MetaNetX MNXR84099.
- ATP + Riboflavin => ADP + FMN + H+ in the cytosol. Riboflavin Kinase (EC 2.7.1.26), encoded by 903913.3.3565_17_19.peg. KEGG R00549; MetaNetX MNXR103429.
- ATP + FMN + H+ => FAD + Diphosphate in the cytosol. FMN Adenylyltransferase (EC 2.7.7.2), encoded by 903913.3.3565_17_19.peg. Rhea 17240; KEGG R00161; MetaNetX MNXR95501.
- FMN + H+ + NADH => Reduced FMN + NAD+ in the cytosol. FMN reductase (EC 1.5.1.29), encoded by ACINWC692_RS05725. MetaNetX MNXR69003.
- 2,5-Diamino-6-(ribosylamino)-4-(3H)-pyrimidinone 5-phosphate + H2O + H+ => 5-Amino-6-(5-phosphoribosylamino)uracil + Ammonium in the cytosol. diaminohydroxyphosphoribosylaminopryrimidine deaminase (25drapp) (EC 3.5.4.26), encoded by 903913.3.2475_2_5.peg.
- 5-Amino-6-(5-phosphoribosylamino)uracil + H+ + NADPH => 5-Amino-6-(5-phosphoribitylamino)uracil + NADP+ in the cytosol. 5-amino-6-(5-phosphoribosylamino)uracil reductase (EC 1.1.1.193), encoded by 903913.3.2475_2_5.peg. MetaNetX MNXR745.
- 5-Amino-6-(5-phosphoribitylamino)uracil + H2O => 4-(1-D-Ribitylamino)-5-aminouracil + phosphate in the cytosol. pyrimidine phosphatase (EC 3.1.3.-), no gene assigned. MetaNetX MNXR4352.
- GTP + 3 H2O => 2,5-Diamino-6-hydroxy-4-(5-phosphoribosylamino)-pyrimidine + Formate + 2 H+ + Diphosphate in the cytosol. GTP cyclohydrolase II (EC 3.5.4.25), encoded by 903913.3."2082.peg or 903913.3.235_6.peg or 903913.3.312".peg. MetaNetX MNXR2835.
- 2,5-Diamino-6-hydroxy-4-(5-phosphoribosylamino)-pyrimidine + H2O + H+ => 5-Amino-6-(5-phosphoribosylamino)uracil + Ammonium in the cytosol. diaminohydroxyphosphoribosylaminopyrimidine deaminase (EC 3.5.4.26), encoded by ACINWC692_RS17055 and ACINWC692_RS17055. MetaNetX MNXR82287.
- ATP + GTP => AMP + Guanosine 3-diphosphate 5-triphosphate + H+ in the cytosol. GTP diphosphokinase (EC 2.7.6.5), encoded by ACINWC692_RS06605 or ACINWC692_RS05060. MetaNetX MNXR69192.
- H2O + NMN => phosphate + N-Ribosylnicotinamide in the cytosol. 5-Nucleotidase (dTMP) (EC 3.1.3.35, 3.1.3.5, 3.1.3.89), encoded by ACINWC692_RS18490. MetaNetX MNXR15016.

Genes: 903913.3.2475_2_5.peg, 903913.3."235_6.peg, 903913.3.2911_6".peg, ACINWC692_RS17055, 903913.3.3565_17_19.peg, ACINWC692_RS05725, 903913.3."2082.peg, 903913.3.235_6.peg, 903913.3.312".peg, ACINWC692_RS06605, ACINWC692_RS05060, ACINWC692_RS18490, 903913.3.236_8.peg, 903913.3.2477_10.peg